A KEGG organism pathway
Organism: Aeromonas media (Prokaryotes > Bacteria > other Gammaproteobacteria > Aeromonas)
Projected from a reference pathway through KEGG orthologs, so not all of it need apply to this organism.
Only part of this genome's gene assignments is listed here. (part 5 of 7)

Further reactions
  5-Aminopentanoate <=> 5-Oxopentanoate. 5-Aminopentanoate + 2-Oxoglutarate <=> 5-Oxopentanoate + L-Glutamate (R02274, EC 2.6.1.48). Catalysed by 4-aminobutyrate aminotransferase / (S)-3-amino-2-methylpropionate transaminase / 5-aminovalerate transaminase: B224_3813.
  5-Oxopentanoate <=> Glutarate. 5-Oxopentanoate + NAD+ + H2O <=> Glutarate + NADH + H+ (R02401, EC 1.2.1.20). Catalysed by succinate-semialdehyde dehydrogenase / glutarate-semialdehyde dehydrogenase: B224_3811.
  L-Lysine <=> D-Lysine (R00460, EC 5.1.1.10). Catalysed by amino-acid racemase: B224_5791; amino-acid racemase: B224_1498.
  L-2-Aminoadipate <=> 2-Oxoadipate. L-2-Aminoadipate + 2-Oxoglutarate <=> 2-Oxoadipate + L-Glutamate (R01939, EC 2.6.1.39). Catalysed by 2-aminoadipate transaminase: B224_0613.
  Glyoxylate + L-Glutamate <=> 2-Oxoglutarate + Glycine. Glycine + 2-Oxoglutarate <=> Glyoxylate + L-Glutamate (R00372, EC 2.6.1.-). Catalysed by 2-aminoadipate transaminase: B224_0613.
  Glyoxylate <=> Glycine. L-Alanine + Glyoxylate <=> Pyruvate + Glycine (R00369, EC 2.6.1.-). Catalysed by 2-aminoadipate transaminase: B224_0613.
  Uridine <=> alpha-D-Ribose 1-phosphate. Uridine + Orthophosphate <=> Uracil + alpha-D-Ribose 1-phosphate (R01876, EC 2.4.2.2, 2.4.2.3). Catalysed by uridine phosphorylase: B224_3735; purine/pyrimidine-nucleoside phosphorylase: B224_2137.
  Adenosyl cobyrinate hexaamide <=> Adenosyl cobinamide. ATP + Adenosyl cobyrinate hexaamide + (R)-1-Aminopropan-2-ol <=> ADP + Orthophosphate + Adenosyl cobinamide (R07302, EC 6.3.1.10). Catalysed by adenosylcobinamide-phosphate synthase: B224_1442.
  Adenosyl cobyrinate hexaamide <=> Adenosyl cobinamide phosphate. Adenosyl cobyrinate hexaamide + D-1-Aminopropan-2-ol O-phosphate + ATP <=> Adenosyl cobinamide phosphate + ADP + Orthophosphate (R06529, EC 6.3.1.10). Catalysed by adenosylcobinamide-phosphate synthase: B224_1442.
  5-Carboxy-2-pentenoyl-CoA <=> (3S)-3-Hydroxyadipyl-CoA. 5-Carboxy-2-pentenoyl-CoA + H2O <=> (3S)-3-Hydroxyadipyl-CoA (R06942, EC 4.2.1.17). Catalysed by 3-hydroxyacyl-CoA dehydrogenase / enoyl-CoA hydratase / 3-hydroxybutyryl-CoA epimerase: B224_2161; 3-hydroxyacyl-CoA dehydrogenase / enoyl-CoA hydratase / 3-hydroxybutyryl-CoA epimerase / enoyl-CoA isomerase: B224_5673.
  (3S)-3-Hydroxyadipyl-CoA <=> 3-Oxoadipyl-CoA. (3S)-3-Hydroxyadipyl-CoA + NAD+ <=> 3-Oxoadipyl-CoA + NADH + H+ (R06941, EC 1.1.1.35). Catalysed by 3-hydroxyacyl-CoA dehydrogenase / enoyl-CoA hydratase / 3-hydroxybutyryl-CoA epimerase: B224_2161; 3-hydroxyacyl-CoA dehydrogenase / enoyl-CoA hydratase / 3-hydroxybutyryl-CoA epimerase / enoyl-CoA isomerase: B224_5673.
  3,4-Dihydroxy-L-phenylalanine <=> 4,5-seco-Dopa. 3,4-Dihydroxy-L-phenylalanine + Oxygen <=> 4,5-seco-Dopa (R08836, EC 1.13.11.-). Catalysed by 4,5-DOPA dioxygenase extradiol: B224_3824.
  D-Fructose 6-phosphate <=> D-Mannose 6-phosphate. D-Mannose 6-phosphate <=> D-Fructose 6-phosphate (R00772, EC 5.3.1.8). Catalysed by mannose-6-phosphate isomerase: B224_1274.
  Oxaloacetate <=> L-Aspartate. L-Aspartate + 2-Oxoglutarate <=> Oxaloacetate + L-Glutamate (R00355, EC 2.6.1.1). Catalysed by aspartate aminotransferase: B224_3173.
  Pyruvate <=> L-Alanine. L-Alanine + 2-Oxoglutarate <=> Pyruvate + L-Glutamate (R00258, EC 2.6.1.2). Catalysed by alanine-synthesizing transaminase: B224_1468.
  Anthraniloyl-CoA <=> 2-Methylquinolin-4-ol. Anthraniloyl-CoA + 2 Malonyl-CoA <=> 2-Methylquinolin-4-ol + 3 CO2 + 3 CoA (R12049, EC 2.3.1.-). Catalysed by acyl carrier protein: B224_2291.
  Indoleglycerol phosphate <=> Indole. Indoleglycerol phosphate <=> Indole + D-Glyceraldehyde 3-phosphate (R02340, EC 4.2.1.20). Catalysed by tryptophan synthase alpha chain: B224_3384; tryptophan synthase beta chain: B224_3383.
  Nitrous oxide <=> Nitrogen. Nitrogen + 2 Ferricytochrome c + H2O <=> Nitrous oxide + 2 Ferrocytochrome c + 2 H+ (R02804, EC 1.7.2.4). Catalysed by nitrous-oxide reductase: B224_3855.
  Acetate <=> Acetyl-CoA. ATP + Acetate + CoA <=> AMP + Diphosphate + Acetyl-CoA (R00235, EC 6.2.1.1). Catalysed by acetyl-CoA synthetase: B224_0798.
  5,10-Methylenetetrahydrofolate <=> 5-Methyltetrahydrofolate. 5-Methyltetrahydrofolate + NAD+ <=> 5,10-Methylenetetrahydrofolate + NADH + H+ (R07168, EC 1.5.1.54). Catalysed by methylenetetrahydrofolate reductase (NADH): B224_4881.
  5-Aminopentanal <=> 5-Aminopentanoate. 5-Aminopentanal + NAD+ + H2O <=> 5-Aminopentanoate + NADH + H+ (R12215, EC 1.2.1.19). Catalysed by aminobutyraldehyde dehydrogenase: B224_0217.
  Thiamin monophosphate <=> Thiamine. Thiamin monophosphate + H2O <=> Thiamine + Orthophosphate (R02135, EC 3.1.3.1, 3.1.3.100). Catalysed by alkaline phosphatase: B224_3185, B224_3188; ribosome biogenesis GTPase / thiamine phosphate phosphatase: B224_0661.
  Starch <=> Maltodextrin. Starch + n H2O <=> (n+1) Maltodextrin (R11261, EC 3.2.1.68). Catalysed by isoamylase: B224_5824.
  L-Threonine <=> 2-Oxobutanoate. L-Threonine <=> 2-Oxobutanoate + Ammonia (R00996, EC 4.3.1.19). Catalysed by threonine dehydratase: B224_5202.
  (Gal)1 (GlcNAc)2 (S)1 <=> (Gal)1 (GlcNAc)1 (S)1. G13074 + H2O <=> G01391 + N-Acetyl-D-glucosamine (R07809, EC 3.2.1.52). Catalysed by hexosaminidase: B224_1113, B224_3655.
  (Gal)1 (GlcNAc)2 (S)2 <=> (Gal)1 (GlcNAc)1 (S)1. G13073 + H2O <=> G01391 + N-Acetyl-D-glucosamine 6-sulfate (R07810, EC 3.2.1.52). Catalysed by hexosaminidase: B224_1113, B224_3655.
  Ammonia <=> L-Glutamine. ATP + L-Glutamate + Ammonia <=> ADP + Orthophosphate + L-Glutamine (R00253, EC 6.3.1.2). Catalysed by glutamine synthetase: B224_5162, B224_5508.
  (2R)-3-Sulfolactate <=> 3-Sulfopyruvate. (2R)-3-Sulfolactate + NAD+ <=> 3-Sulfopyruvate + NADH + H+ (R07136, EC 1.1.1.37). Catalysed by malate dehydrogenase: B224_4585.
  3-Oxopropanoate <=> Acetyl-CoA. 3-Oxopropanoate + CoA + NAD+ <=> Acetyl-CoA + CO2 + NADH + H+ (R00705, EC 1.2.1.18, 1.2.1.27). Catalysed by malonate-semialdehyde dehydrogenase (acetylating) / methylmalonate-semialdehyde dehydrogenase: B224_5467.
  3-Oxopropanoate <=> Acetyl-CoA. 3-Oxopropanoate + CoA + NADP+ <=> Acetyl-CoA + CO2 + NADPH + H+ (R00706, EC 1.2.1.18). Catalysed by malonate-semialdehyde dehydrogenase (acetylating) / methylmalonate-semialdehyde dehydrogenase: B224_5467.
  Reduced FMN <=> FMN. Reduced FMN + NAD+ <=> FMN + NADH + H+ (R05705, EC 1.5.1.41). Catalysed by NAD(P)H-flavin reductase: B224_5611.
  L-Ribulose 5-phosphate <=> D-Xylulose 5-phosphate (R05850, EC 5.1.3.4). Catalysed by L-ribulose-5-phosphate 4-epimerase: B224_1768.
  (GalNAc)2 (GlcA)1 (S)1 <=> DWA-2. G13043 + H2O <=> DWA-2 + N-Acetylgalactosamine (R07824, EC 3.2.1.35). Catalysed by hyaluronoglucosaminidase: B224_3724.
  1-Dephospho-KDO2-lipid A <=> 1-PEtN-KDO2-lipid A. Phosphatidylethanolamine + 1-Dephospho-KDO2-lipid A <=> Diacylglycerol + 1-PEtN-KDO2-lipid A (R12202, EC 2.7.8.43). Catalysed by lipid A ethanolaminephosphotransferase: B224_3662.
  L-Serine <=> Pyruvate. L-Serine <=> Pyruvate + Ammonia (R00220, EC 4.3.1.19). Catalysed by threonine dehydratase: B224_5202.
  8-Amino-7-(carboxyamino)nonanoate <=> Dethiobiotin. 8-Amino-7-(carboxyamino)nonanoate + ATP <=> Dethiobiotin + ADP + Orthophosphate (R12934, EC 6.3.3.3). Catalysed by dethiobiotin synthetase: B224_3697.
  S-Adenosyl-L-homocysteine <=> L-Homocysteine. S-Adenosyl-L-homocysteine + H2O <=> Adenosine + L-Homocysteine (R00192, EC 3.13.2.1). Catalysed by adenosylhomocysteinase: B224_3540.
  1D-myo-Inositol 3-phosphate <=> myo-Inositol. 1D-myo-Inositol 3-phosphate + H2O <=> myo-Inositol + Orthophosphate (R01187, EC 3.1.3.25). Catalysed by myo-inositol-1(or 4)-monophosphatase: B224_2850.
  D-arabino-Hex-3-ulose 6-phosphate <=> D-Fructose 6-phosphate (R05339, EC 5.3.1.27). Catalysed by 6-phospho-3-hexuloisomerase: B224_3863.
  (S)-Malate <=> Pyruvate + CO2. (S)-Malate + NADP+ <=> Pyruvate + CO2 + NADPH + H+ (R00216, EC 1.1.1.40). Catalysed by malate dehydrogenase (oxaloacetate-decarboxylating)(NADP+): B224_5188.
  sn-Glycerol 3-phosphate <=> 1-Acyl-sn-glycerol 3-phosphate. sn-Glycerol 3-phosphate + Acyl-CoA <=> 1-Acyl-sn-glycerol 3-phosphate + CoA (R00851, EC 2.3.1.15). Catalysed by glycerol-3-phosphate O-acyltransferase: B224_5715.
  1-Acyl-sn-glycerol 3-phosphate <=> Phosphatidate. Phosphatidate + CoA <=> 1-Acyl-sn-glycerol 3-phosphate + Acyl-CoA (R02241, EC 2.3.1.51). Catalysed by 1-acyl-sn-glycerol-3-phosphate acyltransferase: B224_4752.
  (S)-1-Pyrroline-5-carboxylate <=> L-Proline. L-Proline + NAD+ <=> (S)-1-Pyrroline-5-carboxylate + NADH + H+ (R01248, EC 1.5.1.2). Catalysed by pyrroline-5-carboxylate reductase: B224_4622.
  3-(Methylthio)propanoate <=> 3-(Methylthio)propanoyl-CoA. ATP + 3-(Methylthio)propanoate + CoA <=> AMP + Diphosphate + 3-(Methylthio)propanoyl-CoA (R10820, EC 6.2.1.44). Catalysed by 3-(methylthio)propionyl---CoA ligase: B224_2189.
  Prephenate <=> 3-(4-Hydroxyphenyl)pyruvate. Prephenate + NAD+ <=> 3-(4-Hydroxyphenyl)pyruvate + CO2 + NADH + H+ (R01728, EC 1.3.1.12). Catalysed by chorismate mutase / prephenate dehydrogenase: B224_3456.
  Prephenate <=> L-Arogenate. Oxaloacetate + L-Arogenate <=> L-Aspartate + Prephenate (R01731, EC 2.6.1.57). Catalysed by aromatic-amino-acid transaminase: B224_5900.
  L-Ornithine <=> D-Ornithine (R00672, EC 5.1.1.10). Catalysed by amino-acid racemase: B224_5791; amino-acid racemase: B224_1498.
  Dihydrolipoylprotein <=> Enzyme N6-(dihydrolipoyl)lysine. Dihydrolipoylprotein + Lipoyl-carrier protein E2 <=> Glycine cleavage system H + Enzyme N6-(dihydrolipoyl)lysine (R12432, EC 2.3.1.204). Catalysed by lipoyl-[GcvH]:protein N-lipoyltransferase: B224_3928.
  L-Arogenate <=> L-Phenylalanine. L-Arogenate <=> L-Phenylalanine + H2O + CO2 (R00691, EC 4.2.1.51). Catalysed by chorismate mutase / prephenate dehydratase: B224_4194.
  N-Acetyl-D-glucosamine <=> N-Acetyl-D-glucosamine 6-phosphate. ATP + N-Acetyl-D-glucosamine <=> ADP + N-Acetyl-D-glucosamine 6-phosphate (R01201, EC 2.7.1.59). Catalysed by N-acetylglucosamine kinase: B224_3954.
  L-Ornithine <=> Putrescine. L-Ornithine <=> Putrescine + CO2 (R00670, EC 4.1.1.17). Catalysed by ornithine decarboxylase: B224_3931.
  Hexadecanoic acid <=> Palmitoyl-CoA. ATP + Hexadecanoic acid + CoA <=> AMP + Palmitoyl-CoA + Diphosphate (R01280, EC 6.2.1.3). Catalysed by long-chain-fatty-acid---CoA ligase: B224_1686.
  Ubiquinone + NADH + H+ => Ubiquinol + NAD+. Ubiquinone + NADH + H+ + 4 H+ <=> Ubiquinol + NAD+ + 4 H+ (R11945, EC 7.1.1.2). Catalysed by NADH-quinone oxidoreductase subunit A: B224_2733; NADH-quinone oxidoreductase subunit B: B224_2734; NADH-quinone oxidoreductase subunit E: B224_2738; NADH-quinone oxidoreductase subunit F: B224_2740; NADH-quinone oxidoreductase subunit G: B224_2741; NADH-quinone oxidoreductase subunit H: B224_2744; NADH-quinone oxidoreductase subunit I: B224_2745; NADH-quinone oxidoreductase subunit J: B224_2746; NADH-quinone oxidoreductase subunit K: B224_2747; NADH-quinone oxidoreductase subunit L: B224_2748; NADH-quinone oxidoreductase subunit M: B224_2749; NADH-quinone oxidoreductase subunit N: B224_2751; NADH-quinone oxidoreductase subunit C/D: B224_2737.
  D-Ribose 5-phosphate <=> 5-Phospho-alpha-D-ribose 1-diphosphate. ATP + D-Ribose 5-phosphate <=> AMP + 5-Phospho-alpha-D-ribose 1-diphosphate (R01049, EC 2.7.6.1). Catalysed by ribose-phosphate pyrophosphokinase: B224_1038.
  2-Oxoadipate <=> Glutaryl-CoA. 2-Oxoadipate + CoA + NAD+ <=> Glutaryl-CoA + CO2 + NADH + H+ (R01933, EC 1.2.1.-). Catalysed by dihydrolipoyl dehydrogenase: B224_0125; 2-oxoglutarate dehydrogenase E2 component (dihydrolipoamide succinyltransferase): B224_2695.
  Malonyl-[acyl-carrier protein] + Hexadecanoyl-[acp] <=> 3-Oxostearoyl-[acp]. Hexadecanoyl-[acp] + Malonyl-[acyl-carrier protein] <=> 3-Oxostearoyl-[acp] + Acyl-carrier protein + CO2 (R07762, EC 2.3.1.41). Catalysed by 3-oxoacyl-[acyl-carrier-protein] synthase I: B224_2710.
  3-Oxostearoyl-[acp] <=> (3R)-3-Hydroxyoctadecanoyl-[acyl-carrier protein]. 3-Oxostearoyl-[acp] + NADPH + H+ <=> (3R)-3-Hydroxyoctadecanoyl-[acyl-carrier protein] + NADP+ (R07763, EC 1.1.1.100). Catalysed by 3-oxoacyl-[acyl-carrier protein] reductase: B224_2527.
  (3R)-3-Hydroxyoctadecanoyl-[acyl-carrier protein] <=> (2E)-Octadecenoyl-[acp]. (3R)-3-Hydroxyoctadecanoyl-[acyl-carrier protein] <=> (2E)-Octadecenoyl-[acp] + H2O (R07764, EC 2.3.1.-, 4.2.1.-). Catalysed by 3-hydroxyacyl-[acyl-carrier-protein] dehydratase: B224_4049.
  Octanoic acid <=> [Lipoyl-carrier protein E2]-N6-octanoyl-L-lysine. ATP + Octanoic acid + Lipoyl-carrier protein E2 <=> [Lipoyl-carrier protein E2]-N6-octanoyl-L-lysine + AMP + Diphosphate (R12429, EC 6.3.1.20). Catalysed by lipoate---protein ligase: B224_1332.
  Retinol <=> Retinal. Retinol + NAD+ <=> Retinal + NADH + H+ (R02124, EC 1.1.1.1). Catalysed by S-(hydroxymethyl)glutathione dehydrogenase / alcohol dehydrogenase: B224_5428.
  CoA <=> Acyl-carrier protein. CoA + Apo-[acyl-carrier protein] <=> Adenosine 3',5'-bisphosphate + Acyl-carrier protein (R01625, EC 2.7.8.7, 2.7.8.-). Catalysed by enterobactin synthetase component D / holo-[acyl-carrier protein] synthase: B224_1661; 4'-phosphopantetheinyl transferase: B224_3871.
  Pantetheine 4'-phosphate <=> Dephospho-CoA. Dephospho-CoA + H2O <=> Pantetheine 4'-phosphate + AMP (R03036, EC 3.6.1.9). Catalysed by nucleoside triphosphate diphosphatase: B224_0401.
  Acetoacetyl-CoA <=> Acetoacetate. Succinyl-CoA + Acetoacetate <=> Succinate + Acetoacetyl-CoA (R00410, EC 2.8.3.5). Catalysed by 3-oxoacid CoA-transferase subunit A: B224_2912; 3-oxoacid CoA-transferase subunit B: B224_2911.
  Acetoacetyl-CoA <=> Acetoacetate. ATP + Acetoacetate + CoA <=> AMP + Diphosphate + Acetoacetyl-CoA (R01357, EC 6.2.1.16). Catalysed by acetoacetyl-CoA synthetase: B224_5674.
  (S)-3-Hydroxybutanoyl-CoA <=> (R)-3-Hydroxybutanoyl-CoA (R03276, EC 5.1.2.3). Catalysed by 3-hydroxyacyl-CoA dehydrogenase / enoyl-CoA hydratase / 3-hydroxybutyryl-CoA epimerase: B224_2161; 3-hydroxyacyl-CoA dehydrogenase / enoyl-CoA hydratase / 3-hydroxybutyryl-CoA epimerase / enoyl-CoA isomerase: B224_5673.
  (R)-3-Hydroxybutanoyl-CoA <=> Poly-beta-hydroxybutyrate. n (R)-3-Hydroxybutanoyl-CoA <=> Poly-beta-hydroxybutyrate + n CoA (R04254, EC 2.3.1.304). Catalysed by poly[(R)-3-hydroxyalkanoate] polymerase subunit PhaC: B224_2078.
  Crotonoyl-CoA <=> Butanoyl-CoA. Butanoyl-CoA + NAD+ <=> Crotonoyl-CoA + NADH + H+ (R01171, EC 1.3.1.44). Catalysed by enoyl-[acyl-carrier protein] reductase / trans-2-enoyl-CoA reductase (NAD+): B224_5288.
  3-Oxopropanoate <=> beta-Alanine. L-Alanine + 3-Oxopropanoate <=> Pyruvate + beta-Alanine (R00907, EC 2.6.1.18). Catalysed by beta-alanine--pyruvate transaminase: B224_5464.
  3-Oxopropanoate <=> beta-Alanine. beta-Alanine + 2-Oxoglutarate <=> 3-Oxopropanoate + L-Glutamate (R00908, EC 2.6.1.19). Catalysed by 4-aminobutyrate aminotransferase / (S)-3-amino-2-methylpropionate transaminase / 5-aminovalerate transaminase: B224_3813.
  Propanoyl-CoA <=> Propanoyl phosphate. Propanoyl-CoA + Orthophosphate <=> Propanoyl phosphate + CoA (R00921, EC 2.3.1.8). Catalysed by phosphate acetyltransferase: B224_4452.
  Propanoyl-CoA <=> Enzyme N6-(S-propyldihydrolipoyl)lysine. Propanoyl-CoA + Enzyme N6-(dihydrolipoyl)lysine <=> CoA + Enzyme N6-(S-propyldihydrolipoyl)lysine (R10998, EC 2.3.1.168). Catalysed by 2-oxoisovalerate dehydrogenase E2 component (dihydrolipoyl transacylase): B224_3290.
  Fumarate <=> L-Aspartate. L-Aspartate <=> Fumarate + Ammonia (R00490, EC 4.3.1.1). Catalysed by aspartate ammonia-lyase: B224_4496.
  L-Glutamate <=> L-Glutamine. L-Glutamine + H2O <=> L-Glutamate + Ammonia (R00256, EC 3.5.1.2, 6.3.5.5). Catalysed by glutaminase: B224_0619; carbamoyl-phosphate synthase large subunit: B224_3009; carbamoyl-phosphate synthase small subunit: B224_3011.
  L-Glutamate <=> D-Glutamate (R00260, EC 5.1.1.3). Catalysed by glutamate racemase: B224_5269.
  2-Oxoglutarate <=> L-Glutamate. 2 L-Glutamate + NADP+ <=> L-Glutamine + 2-Oxoglutarate + NADPH + H+ (R00114, EC 1.4.1.13). Catalysed by glutamate synthase (NADPH) large chain: B224_2985; glutamate synthase (NADPH) small chain: B224_2986.
  L-Glutamate <=> (S)-1-Pyrroline-5-carboxylate. (S)-1-Pyrroline-5-carboxylate + NAD+ + 2 H2O <=> L-Glutamate + NADH + H+ (R00707, EC 1.2.1.88). Catalysed by RHH-type transcriptional regulator, proline utilization regulon repressor / proline dehydrogenase / delta 1-pyrroline-5-carboxylate dehydrogenase: B224_4276.
  2-Oxoglutarate <=> L-Glutamate. L-Glutamate + NAD+ + H2O <=> 2-Oxoglutarate + Ammonia + NADH + H+ (R00243, EC 1.4.1.2). Catalysed by glutamate dehydrogenase: B224_2325.
  (4R)-4-Hydroxy-2-oxoglutarate <=> L-erythro-4-Hydroxyglutamate. L-erythro-4-Hydroxyglutamate + 2-Oxoglutarate <=> (4R)-4-Hydroxy-2-oxoglutarate + L-Glutamate (R05052, EC 2.6.1.1). Catalysed by aspartate aminotransferase: B224_3173.
  L-erythro-4-Hydroxyglutamate <=> L-1-Pyrroline-3-hydroxy-5-carboxylate. L-1-Pyrroline-3-hydroxy-5-carboxylate + NAD+ + 2 H2O <=> L-erythro-4-Hydroxyglutamate + NADH + H+ (R04444, EC 1.2.1.88). Catalysed by RHH-type transcriptional regulator, proline utilization regulon repressor / proline dehydrogenase / delta 1-pyrroline-5-carboxylate dehydrogenase: B224_4276.
  L-erythro-4-Hydroxyglutamate <=> L-1-Pyrroline-3-hydroxy-5-carboxylate. L-1-Pyrroline-3-hydroxy-5-carboxylate + NADP+ + 2 H2O <=> L-erythro-4-Hydroxyglutamate + NADPH + H+ (R04445, EC 1.2.1.88). Catalysed by RHH-type transcriptional regulator, proline utilization regulon repressor / proline dehydrogenase / delta 1-pyrroline-5-carboxylate dehydrogenase: B224_4276.
  L-erythro-4-Hydroxyglutamate <=> L-4-Hydroxyglutamate semialdehyde. L-erythro-4-Hydroxyglutamate + NADH + H+ <=> L-4-Hydroxyglutamate semialdehyde + NAD+ + H2O (R05051, EC 1.2.1.88). Catalysed by RHH-type transcriptional regulator, proline utilization regulon repressor / proline dehydrogenase / delta 1-pyrroline-5-carboxylate dehydrogenase: B224_4276.
  Pyridoxine <=> Pyridoxine phosphate. ATP + Pyridoxine <=> ADP + Pyridoxine phosphate (R01909, EC 2.7.1.35). Catalysed by pyridoxine kinase: B224_2083.
  Glycine <=> L-2-Amino-3-oxobutanoic acid. Acetyl-CoA + Glycine <=> CoA + L-2-Amino-3-oxobutanoic acid (R00371, EC 2.3.1.29). Catalysed by glycine C-acetyltransferase: B224_5692.
  L-Threonine <=> L-2-Amino-3-oxobutanoic acid. L-Threonine + NAD+ <=> L-2-Amino-3-oxobutanoic acid + NADH + H+ (R01465, EC 1.1.1.103). Catalysed by threonine 3-dehydrogenase: B224_5691.
  Ammonia <=> Hydroxylamine. Ammonia + NAD+ + H2O <=> Hydroxylamine + NADH + H+ (R00143, EC 1.7.99.1). Catalysed by hydroxylamine reductase: B224_4169.
  Ammonia <=> Carbamoyl phosphate. ATP + Ammonia + HCO3- <=> ADP + Carbamoyl phosphate + H2O (R00150, EC 2.7.2.2). Catalysed by carbamate kinase: B224_5079.
  Acetate <=> Acetyl adenylate. ATP + Acetate <=> Diphosphate + Acetyl adenylate (R00316, EC 6.2.1.1). Catalysed by acetyl-CoA synthetase: B224_0798.
  Acetyl adenylate <=> Acetyl-CoA. Acetyl adenylate + CoA <=> AMP + Acetyl-CoA (R00236, EC 6.2.1.1). Catalysed by acetyl-CoA synthetase: B224_0798.
  Acetaldehyde <=> Acetate. Acetaldehyde + NADP+ + H2O <=> Acetate + NADPH + H+ (R00711, EC 1.2.1.-). Catalysed by aldehyde dehydrogenase: B224_3968.
  Acetyl phosphate <=> Acetate. Acetyl phosphate + H2O <=> Acetate + Orthophosphate (R00317, EC 3.6.1.7). Catalysed by acylphosphatase: B224_2260.
  Pyruvate <=> Acetyl-CoA. Acetyl-CoA + Formate <=> CoA + Pyruvate (R00212, EC 2.3.1.54). Catalysed by formate C-acetyltransferase: B224_2686.
  Pyruvate <=> (R)-Lactate. (R)-Lactate + Acceptor <=> Pyruvate + Reduced acceptor (R00297, EC 1.1.99.6). Catalysed by D-lactate dehydrogenase: B224_1563.
  Pyruvate <=> (R)-Lactate. (R)-Lactate + NAD+ <=> Pyruvate + NADH + H+ (R00704, EC 1.1.1.28). Catalysed by D-lactate dehydrogenase: B224_5170.
  Pyruvate <=> L-Cysteine. L-Cysteine + H2O <=> Hydrogen sulfide + Pyruvate + Ammonia (R00782, EC 4.4.1.13). Catalysed by cysteine-S-conjugate beta-lyase: B224_1096.
  L-Cystine <=> Thiocysteine. L-Cystine + H2O <=> Pyruvate + Ammonia + Thiocysteine (R02408, EC 4.4.1.13). Catalysed by cysteine-S-conjugate beta-lyase: B224_1096.
  L-Cysteate <=> 3-Sulfopyruvate. L-Cysteate + 2-Oxoglutarate <=> 3-Sulfopyruvate + L-Glutamate (R02433, EC 2.6.1.1). Catalysed by aspartate aminotransferase: B224_3173.
  D-Alanine <=> D-Alanyl-D-alanine. ATP + 2 D-Alanine <=> ADP + Orthophosphate + D-Alanyl-D-alanine (R01150, EC 6.3.2.4). Catalysed by D-alanine-D-alanine ligase: B224_2456.
  L-Cysteine <=> D-Cysteine (R00903, EC 5.1.1.10). Catalysed by amino-acid racemase: B224_5791; amino-acid racemase: B224_1498.
  3-Sulfinylpyruvate <=> 3-Sulfino-L-alanine. 3-Sulfino-L-alanine + 2-Oxoglutarate <=> 3-Sulfinylpyruvate + L-Glutamate (R02619, EC 2.6.1.1). Catalysed by aspartate aminotransferase: B224_3173.
  L-Cysteine + [Enzyme]-cysteine <=> [Enzyme]-S-sulfanylcysteine. [Enzyme]-cysteine + L-Cysteine <=> [Enzyme]-S-sulfanylcysteine + L-Alanine (R07460, EC 2.8.1.7). Catalysed by cysteine desulfurase: B224_2785.
  3-Sulfino-L-alanine <=> Hypotaurine. 3-Sulfino-L-alanine <=> Hypotaurine + CO2 (R02466, EC 4.1.1.15). Catalysed by glutamate decarboxylase: B224_0545.
  Taurine <=> L-Cysteate. L-Cysteate <=> Taurine + CO2 (R01682, EC 4.1.1.15). Catalysed by glutamate decarboxylase: B224_0545.
  Mercaptopyruvate <=> L-Cysteine. L-Cysteine + 2-Oxoglutarate <=> Mercaptopyruvate + Glutamate (R00896, EC 2.6.1.1). Catalysed by aspartate aminotransferase: B224_3173.
  Phosphoenolpyruvate <=> Pyruvate. Nucleoside triphosphate + Pyruvate <=> NDP + Phosphoenolpyruvate (R02320, EC 2.7.1.40). Catalysed by pyruvate kinase: B224_1246, B224_3339.
  Oxaloacetate <=> L-Aspartate. L-Aspartate + H2O + Oxygen <=> Oxaloacetate + Ammonia + Hydrogen peroxide (R00357, EC 1.4.3.16). Catalysed by L-aspartate oxidase: B224_0379.
  Glyoxylate <=> Glycolate. Glycolate + NAD+ <=> Glyoxylate + NADH + H+ (R00717, EC 1.1.1.29). Catalysed by glycerate dehydrogenase: B224_0955.
  2-Oxoglutarate <=> Succinyl-CoA. 2-Oxoglutarate + CoA + NAD+ <=> Succinyl-CoA + CO2 + NADH + H+ (R08549, EC 1.2.1.105). Catalysed by 2-oxoglutarate dehydrogenase E1 component: B224_2698; dihydrolipoyl dehydrogenase: B224_0125; 2-oxoglutarate dehydrogenase E2 component (dihydrolipoamide succinyltransferase): B224_2695.
  D-Glutamate <=> D-Glutamine. D-Glutamine + H2O <=> D-Glutamate + Ammonia (R01579, EC 3.5.1.2). Catalysed by glutaminase: B224_0619.
  L-Glutamine <=> D-Glutamine (R00579, EC 5.1.1.10). Catalysed by amino-acid racemase: B224_5791; amino-acid racemase: B224_1498.
  2-Methylprop-2-enoyl-CoA <=> (S)-3-Hydroxyisobutyryl-CoA. 2-Methylprop-2-enoyl-CoA + H2O <=> (S)-3-Hydroxyisobutyryl-CoA (R04224, EC 4.2.1.17). Catalysed by 3-hydroxyacyl-CoA dehydrogenase / enoyl-CoA hydratase / 3-hydroxybutyryl-CoA epimerase: B224_2161; 3-hydroxyacyl-CoA dehydrogenase / enoyl-CoA hydratase / 3-hydroxybutyryl-CoA epimerase / enoyl-CoA isomerase: B224_5673.
  (S)-3-Hydroxyisobutyrate <=> (S)-Methylmalonate semialdehyde. (S)-3-Hydroxyisobutyrate + NAD+ <=> (S)-Methylmalonate semialdehyde + NADH + H+ (R05066, EC 1.1.1.31). Catalysed by 3-hydroxyisobutyrate dehydrogenase: B224_2529.
  (S)-Methylmalonate semialdehyde <=> Propanoyl-CoA. (S)-Methylmalonate semialdehyde + CoA + NAD+ <=> Propanoyl-CoA + CO2 + NADH + H+ (R00935, EC 1.2.1.27). Catalysed by malonate-semialdehyde dehydrogenase (acetylating) / methylmalonate-semialdehyde dehydrogenase: B224_5467.
  (S)-Methylmalonate semialdehyde <=> L-3-Aminoisobutanoate. L-Alanine + (S)-Methylmalonate semialdehyde <=> Pyruvate + L-3-Aminoisobutanoate (R04187, EC 2.6.1.18). Catalysed by beta-alanine--pyruvate transaminase: B224_5464.
  (S)-Methylmalonate semialdehyde <=> L-3-Aminoisobutanoate. L-3-Aminoisobutanoate + 2-Oxoglutarate <=> (S)-Methylmalonate semialdehyde + L-Glutamate (R04188, EC 2.6.1.22). Catalysed by 4-aminobutyrate aminotransferase / (S)-3-amino-2-methylpropionate transaminase / 5-aminovalerate transaminase: B224_3813.
  2-Methylpropanoyl-CoA <=> [Dihydrolipoyllysine-residue (2-methylpropanoyl)transferase] S-(2-methylpropanoyl)dihydrolipoyllysine. 2-Methylpropanoyl-CoA + Enzyme N6-(dihydrolipoyl)lysine <=> CoA + [Dihydrolipoyllysine-residue (2-methylpropanoyl)transferase] S-(2-methylpropanoyl)dihydrolipoyllysine (R02662, EC 2.3.1.168). Catalysed by 2-oxoisovalerate dehydrogenase E2 component (dihydrolipoyl transacylase): B224_3290.
  D-Phenylalanine <=> Phenylpyruvate. D-Phenylalanine + H2O + Quinone <=> Phenylpyruvate + Ammonia + Hydroquinone (R01374, EC 1.4.5.1). Catalysed by D-amino-acid dehydrogenase: B224_1981.
  Phenylpyruvate <=> 2-Hydroxyphenylacetate. Phenylpyruvate + Oxygen <=> 2-Hydroxyphenylacetate + CO2 (R01372, EC 1.13.11.27). Catalysed by 4-hydroxyphenylpyruvate dioxygenase: B224_2891.
  2-Phenylacetamide <=> Phenylacetic acid. 2-Phenylacetamide + H2O <=> Phenylacetic acid + Ammonia (R02540, EC 3.5.1.4). Catalysed by amidase: B224_5762.
  L-Phenylalanine <=> N-Acetyl-L-phenylalanine. Acetyl-CoA + L-Phenylalanine <=> CoA + N-Acetyl-L-phenylalanine (R00693, EC 2.3.1.53). Catalysed by L-phenylalanine/L-methionine N-acetyltransferase: B224_4949.
  L-Phenylalanine <=> L-Tyrosine. Tetrahydrobiopterin + L-Phenylalanine + Oxygen <=> Dihydrobiopterin + L-Tyrosine + H2O (R01795, EC 1.14.16.1). Catalysed by phenylalanine-4-hydroxylase: B224_2628.
  Mandelonitrile <=> Prunasin. Prunasin + H2O <=> Mandelonitrile + D-Glucose (R02558, EC 3.2.1.21). Catalysed by beta-glucosidase: B224_2473.
  Prunasin <=> Amygdalin. Prunasin + D-Glucose <=> Amygdalin + H2O (R02985, EC 3.2.1.21). Catalysed by beta-glucosidase: B224_2473.
  Quercetin <=> Isoquercitrin. Isoquercitrin + H2O <=> Quercetin + beta-D-Glucose (R13065, EC 3.2.1.21). Catalysed by beta-glucosidase: B224_2473.
  Itaconate <=> Itaconyl-CoA. ATP + Itaconate + CoA <=> ADP + Orthophosphate + Itaconyl-CoA (R02404, EC 6.2.1.5). Catalysed by succinyl-CoA synthetase alpha subunit: B224_2691; succinyl-CoA synthetase beta subunit: B224_2693.
  Glycerone phosphate <=> Methylglyoxal. Glycerone phosphate <=> Methylglyoxal + Orthophosphate (R01016, EC 4.2.3.3). Catalysed by methylglyoxal synthase: B224_0199.
  D-Ribulose 5-phosphate <=> D-Ribulose. ATP + D-Ribulose <=> ADP + D-Ribulose 5-phosphate (R01526, EC 2.7.1.16). Catalysed by L-ribulokinase: B224_1770.
  GTP <=> GMP. GTP + H2O <=> GMP + Diphosphate (R00426, EC 3.6.1.9). Catalysed by nucleoside triphosphate diphosphatase: B224_0401.
  GTP <=> Guanosine 3'-diphosphate 5'-triphosphate. ATP + GTP <=> AMP + Guanosine 3'-diphosphate 5'-triphosphate (R00429, EC 2.7.6.5). Catalysed by GTP pyrophosphokinase: B224_0399; GTP diphosphokinase / guanosine-3',5'-bis(diphosphate) 3'-diphosphatase: B224_5302.
  Guanosine 3',5'-bis(diphosphate) <=> GDP. Guanosine 3',5'-bis(diphosphate) + H2O <=> GDP + Diphosphate (R00336, EC 3.1.7.2). Catalysed by GTP diphosphokinase / guanosine-3',5'-bis(diphosphate) 3'-diphosphatase: B224_5302.
  GDP <=> GTP. GTP + Pyruvate <=> GDP + Phosphoenolpyruvate (R00430, EC 2.7.1.40). Catalysed by pyruvate kinase: B224_1246, B224_3339.
  GTP <=> 3',5'-Cyclic GMP. GTP <=> 3',5'-Cyclic GMP + Diphosphate (R00434, EC 4.6.1.1). Catalysed by adenylate cyclase, class 1: B224_5961; adenylate cyclase, class 2: B224_2468.
  GMP <=> Guanosine. ATP + Guanosine <=> ADP + GMP (R01228, EC 2.7.1.73). Catalysed by inosine kinase: B224_1625.
  Guanine <=> GMP. GMP + Diphosphate <=> Guanine + 5-Phospho-alpha-D-ribose 1-diphosphate (R01229, EC 2.4.2.22, 2.4.2.8). Catalysed by hypoxanthine phosphoribosyltransferase: B224_0480; xanthine phosphoribosyltransferase: B224_0701.
  Xanthine <=> Xanthosine 5'-phosphate. Xanthosine 5'-phosphate + Diphosphate <=> Xanthine + 5-Phospho-alpha-D-ribose 1-diphosphate (R02142, EC 2.4.2.22, 2.4.2.8). Catalysed by hypoxanthine phosphoribosyltransferase: B224_0480; xanthine phosphoribosyltransferase: B224_0701.
  Xanthosine 5'-phosphate <=> Xanthosine. Xanthosine 5'-phosphate + H2O <=> Xanthosine + Orthophosphate (R02719, EC 3.1.3.5). Catalysed by 5'-nucleotidase: B224_2878; 5'/3'-nucleotidase: B224_0412; 5'-nucleotidase / UDP-sugar diphosphatase: B224_4285.
  Xanthosine <=> Xanthine. Xanthosine + Orthophosphate <=> Xanthine + alpha-D-Ribose 1-phosphate (R02297, EC 2.4.2.1). Catalysed by purine-nucleoside phosphorylase: B224_4657; purine/pyrimidine-nucleoside phosphorylase: B224_2137.
  dGTP <=> dGMP. dGTP + H2O <=> dGMP + Diphosphate (R01855, EC 3.6.1.-). Catalysed by XTP/dITP diphosphohydrolase: B224_0441.
  dGTP <=> Deoxyguanosine. dGTP + H2O <=> Deoxyguanosine + Triphosphate (R01856, EC 3.1.5.1). Catalysed by dGTPase: B224_4423.
  Deoxyguanosine <=> dGMP. dGMP + H2O <=> Deoxyguanosine + Orthophosphate (R01968, EC 3.1.3.5, 3.1.3.89). Catalysed by 5'-nucleotidase: B224_2878; 5'/3'-nucleotidase: B224_0412; 5'-deoxynucleotidase: B224_2575; 5'-nucleotidase / UDP-sugar diphosphatase: B224_4285.
  Deoxyguanosine <=> Guanine. Deoxyguanosine + Orthophosphate <=> Guanine + 2-Deoxy-D-ribose 1-phosphate (R01969, EC 2.4.2.1). Catalysed by purine-nucleoside phosphorylase: B224_4657.
  GTP <=> dGTP. GTP + Formate <=> dGTP + CO2 + H2O (R11633, EC 1.1.98.6). Catalysed by ribonucleoside-triphosphate reductase (formate): B224_3991.
  Dihydrofolate <=> Folate. Dihydrofolate + NAD+ <=> Folate + NADH + H+ (R02235, EC 1.5.1.3). Catalysed by dihydrofolate reductase: B224_0750.
  Folate <=> Tetrahydrofolate. Tetrahydrofolate + 2 NAD+ <=> Folate + 2 NADH + 2 H+ (R00937, EC 1.5.1.3). Catalysed by dihydrofolate reductase: B224_0750.
  Tetrahydrofolate <=> 10-Formyltetrahydrofolate. 10-Formyltetrahydrofolate + H2O <=> Formate + Tetrahydrofolate (R00944, EC 3.5.1.10). Catalysed by formyltetrahydrofolate deformylase: B224_3876.
  Folinic acid <=> 5,10-Methenyltetrahydrofolate. ATP + Folinic acid + H+ <=> ADP + Orthophosphate + 5,10-Methenyltetrahydrofolate (R02301, EC 6.3.3.2). Catalysed by 5-formyltetrahydrofolate cyclo-ligase: B224_3017.
  Tetrahydrofolate <=> 10-Formyltetrahydrofolate. L-Methionyl-tRNA + 10-Formyltetrahydrofolate <=> Tetrahydrofolate + N-Formylmethionyl-tRNA (R03940, EC 2.1.2.9). Catalysed by methionyl-tRNA formyltransferase: B224_5480.
  Tetrahydrofolate <=> 5,10-Methenyltetrahydrofolate. 5'-Phosphoribosylglycinamide + 5,10-Methenyltetrahydrofolate + H2O <=> 5'-Phosphoribosyl-N-formylglycinamide + Tetrahydrofolate (R04326, EC 2.1.2.2). Catalysed by phosphoribosylglycinamide formyltransferase 1: B224_3231.
  Folate <=> Tetrahydrofolate. Tetrahydrofolate + 2 NADP+ <=> Folate + 2 NADPH + 2 H+ (R00940, EC 1.5.1.3). Catalysed by dihydrofolate reductase: B224_0750.
  Dihydrofolate <=> Folate. Dihydrofolate + NADP+ <=> Folate + NADPH + H+ (R02236, EC 1.5.1.3). Catalysed by dihydrofolate reductase: B224_0750.
  L-Methionine <=> Methanethiol. O-Acetyl-L-homoserine + Methanethiol <=> L-Methionine + Acetate (R00651, EC 2.5.1.49). Catalysed by O-acetylhomoserine (thiol)-lyase: B224_4864.
  Thiosulfate <=> Sulfite. Thiosulfate + Cyanide ion <=> Sulfite + Thiocyanate (R01931, EC 2.8.1.1). Catalysed by thiosulfate sulfurtransferase: B224_5618.
  P1,P4-Bis(5'-adenosyl)tetraphosphate <=> ADP. P1,P4-Bis(5'-adenosyl)tetraphosphate + H2O <=> 2 ADP (R00125, EC 3.6.1.41). Catalysed by bis(5'-nucleosyl)-tetraphosphatase (symmetrical): B224_4368.
  AMP <=> Adenine. AMP + H2O <=> Adenine + D-Ribose 5-phosphate (R00182, EC 3.2.2.4). Catalysed by pyrimidine/purine-5'-nucleotide nucleosidase: B224_4093.
  Adenosine <=> Adenine. Adenosine + Orthophosphate <=> Adenine + alpha-D-Ribose 1-phosphate (R01561, EC 2.4.2.1). Catalysed by purine-nucleoside phosphorylase: B224_4657; purine-nucleoside/S-methyl-5'-thioadenosine phosphorylase / adenosine deaminase: B224_5050; purine/pyrimidine-nucleoside phosphorylase: B224_2137.
  AMP <=> Adenine. AMP + Diphosphate <=> Adenine + 5-Phospho-alpha-D-ribose 1-diphosphate (R00190, EC 2.4.2.7). Catalysed by adenine phosphoribosyltransferase: B224_2230.
  ATP <=> AMP. ATP + H2O <=> AMP + Diphosphate (R00087, EC 3.6.1.9). Catalysed by nucleoside triphosphate diphosphatase: B224_0401.
  ATP <=> 3',5'-Cyclic AMP. ATP <=> 3',5'-Cyclic AMP + Diphosphate (R00089, EC 4.6.1.1). Catalysed by adenylate cyclase, class 1: B224_5961; adenylate cyclase, class 2: B224_2468.
  3',5'-Cyclic AMP <=> AMP. 3',5'-Cyclic AMP + H2O <=> AMP (R00191, EC 3.1.4.53). Catalysed by 3',5'-cyclic-AMP phosphodiesterase: B224_4783.

This pathway is Metabolic pathways - Aeromonas media.
KEGG pathway amed01100
